# Cardiolipin Biosynthesis CL(14:0/18:0/22:1(13Z)/22:1(13Z)) (SMP0096757, PW097780)

Organism: Drosophila melanogaster
Category: Metabolic

## Steps
1. NADH + Dihydroxyacetone phosphate + Hydrogen Ion => NAD + Glycerol 3-phosphate; catalysed by Glycerol-3-phosphate dehydrogenase [NAD(+)], cytoplasmic (Gpdh)
2. Tetradecanoyl-CoA + Glycerol 3-phosphate => Coenzyme A + LPA(14:0/0:0); catalysed by BcDNA.GH07066 (mino)
3. Stearoyl-CoA + LPA(14:0/0:0) => Coenzyme A + PA(14:0/18:0); catalysed by 1-acyl-sn-glycerol-3-phosphate acyltransferase (Agpat1)
4. Transport: PA(14:0/18:0) [Mitochondrial Outer Membrane] => PA(14:0/18:0) [Mitochondrial Inner Membrane]
5. Cytidine triphosphate + PA(14:0/18:0) => CDP-DG(14:0/18:0) + Pyrophosphate; catalysed by Phosphatidate cytidylyltransferase (CdsA-RA); EC 2.7.7.41
6. CDP-DG(14:0/18:0) + Glycerol 3-phosphate => Cytidine monophosphate + PGP(14:0/18:0); catalysed by CDP-diacylglycerol--glycerol-3-phosphate 3-phosphatidyltransferase (PL D); EC 2.7.8.5
7. Water + PGP(14:0/18:0) => PG(14:0/18:0) + Phosphate; catalysed by Phosphatidylglycerophosphatase and protein-tyrosine phosphatase 1 (PTPMT1)
8. CDP-DG(22:1(13Z)/22:1(13Z)) + PG(14:0/18:0) => Cytidine monophosphate + CL(14:0/18:0/22:1(13Z)/22:1(13Z)); catalysed by Probable cardiolipin synthase (CMP-forming) (CLS)

## Linked pathways
Glycolysis via Dihydroxyacetone phosphate

## Proteins
Phosphatidate cytidylyltransferase (CdsA-RA, B6IDT4); BcDNA.GH07066 (mino, Q9Y137); 1-acyl-sn-glycerol-3-phosphate acyltransferase (Agpat1, Q9VYJ4); Glycerol-3-phosphate dehydrogenase [NAD(+)], cytoplasmic (Gpdh, Q9VML0); CDP-diacylglycerol--glycerol-3-phosphate 3-phosphatidyltransferase (PL D, Q9VE36); Phosphatidylglycerophosphatase and protein-tyrosine phosphatase 1 (PTPMT1, Q9VCI6); Probable cardiolipin synthase (CMP-forming) (CLS, Q9VBN4)

## Metabolites
CDP-DG(14:0/18:0); CDP-DG(22:1(13Z)/22:1(13Z)); CL(14:0/18:0/22:1(13Z)/22:1(13Z)); Coenzyme A; Cytidine monophosphate; Cytidine triphosphate; Dihydroxyacetone phosphate; Glycerol 3-phosphate; Hydrogen Ion; LPA(14:0/0:0); NAD; NADH; PA(14:0/18:0); PG(14:0/18:0); PGP(14:0/18:0); Phosphate; Pyrophosphate; Stearoyl-CoA; Tetradecanoyl-CoA; Water

## Summary
Cardiolipin (CL) is an important component of the inner mitochondrial membrane where it constitutes about 20% of the total lipid composition. It is essential for the optimal function of numerous enzymes that are involved in mitochondrial energy metabolism (Wikipedia). Cardiolipin biosynthesis occurs mainly in the mitochondria, but there also exists an alternative synthesis route for CDP-diacylglycerol that takes place in the endoplasmic reticulum. This second route may supplement this pathway. All membrane-localized enzymes are coloured dark green in the image. First, dihydroxyacetone phosphate (or glycerone phosphate) from glycolysis is used by the cytosolic enzyme glycerol-3-phosphate dehydrogenase [NAD(+)] to synthesize sn-glycerol 3-phosphate. Second, the mitochondrial outer membrane enzyme glycerol-3-phosphate acyltransferase esterifies an acyl-group to the sn-1 position of sn-glycerol 3-phosphate to form 1-acyl-sn-glycerol 3-phosphate (lysophosphatidic acid or LPA). Third, the enzyme 1-acyl-sn-glycerol-3-phosphate acyltransferase converts LPA into phosphatidic acid (PA or 1,2-diacyl-sn-glycerol 3-phosphate) by esterifying an acyl-group to the sn-2 position of the glycerol backbone. PA is then transferred to the inner mitochondrial membrane to continue cardiolipin synthesis. Fourth, magnesium-dependent phosphatidate cytidylyltransferase catalyzes the conversion of PA into CDP-diacylglycerol. Fifth, CDP-diacylglycerol--glycerol-3-phosphate 3-phosphatidyltransferase synthesizes phosphatidylglycerophosphate (PGP). Sixth, phosphatidylglycerophosphatase and protein-tyrosine phosphatase dephosphorylates PGP to form phosphatidylglycerol (PG). Last, cardiolipin synthase catalyzes the synthesis of cardiolipin by transferring a phosphatidyl group from a second CDP-diacylglycerol to PG. It requires a divalent metal cation cofactor.